Transport, Peroxisomal in Yarrowia lipolytica CLIB122
Subsystem of Model Exported from COBRA Toolbox (Ampholyt/ppa-yli-comparison), a genome-scale metabolic model of Yarrowia lipolytica CLIB122. It holds 3 reactions.

reaction | equation | compartment | EC | gene rule | PMID
Decanedioate peroxisomal transport | Decanedioate [cytoplasm] => Decanedioate [peroxisome] | several | - | - | -
Dodecanedioate peroxisomal transport | Dodecanedioate [cytoplasm] => Dodecanedioate [peroxisome] | several | - | - | -
Hexadecanedioate peroxisomal transport | Hexadecanedioate [cytoplasm] => DHexadecanedioate [peroxisome] | several | - | - | -